LF82 (PaulineGHG/aucomana): pyrimidine deoxyribonucleotides de novo biosynthesis IV
Organism: an organism or community that the file does not name
6 reactions and 13 genes.

1. CTP diphosphohydrolase (RXN-12195)
   H2O + CTP → H+ + phosphate + CDP  (cytosol)
   Genes: LF82_1828

2. ribonucleoside-diphosphate reductase 2 (CDPREDUCT-RXN)
   CDP + a reduced thioredoxin → dCDP + an oxidized thioredoxin + H2O  (cytosol)
   Genes: (LF82_1515) or (LF82_1512) or (LF82_1514) or (LF82_1511) or (LF82_2046)

3. Nucleoside diphosphate kinase (DCDPKIN-RXN)
   dCDP + ATP → dCTP + ADP  (cytosol)
   Genes: LF82_1474

4. Thymidylate synthase (THYMIDYLATESYN-RXN)
   a 5,10-methylenetetrahydrofolate + dUMP → dTMP + a 7,8-dihydrofolate  (cytosol)
   Genes: (LF82_2267) or (LF82_3396)

5. Thymidylate kinase (DTMPKI-RXN)
   ATP + dTMP → ADP + dTDP  (cytosol)
   Genes: (LF82_2273) or (LF82_3536) or (LF82_0685) or (LF82_2708)

6. Nucleoside diphosphate kinase (DTDPKIN-RXN)
   dTDP + ATP → dTTP + ADP  (cytosol)
   Genes: LF82_1474

Genes: LF82_1515, LF82_1512, LF82_1514, LF82_1511, LF82_2046, LF82_1474, LF82_2273, LF82_3536, LF82_0685, LF82_2708, LF82_1828, LF82_2267, LF82_3396